Valine, leucine, and isoleucine metabolism in Bacillus subtilis subsp. subtilis str. 168
Subsystem of Bacillus subtilis 168 iYO844; starch-helper test configuration (mifne/co-cultivation-metabolic-atlas), a genome-scale metabolic model of Bacillus subtilis subsp. subtilis str. 168. It holds 19 reactions and 17 genes.
The model file names no subsystems; reactions are grouped by the subsystem or pathway that their identifiers have in BiGG, VMH, KEGG or MetaCyc, so a group may be only a fragment of its pathway.

1. Acyl CoA dehydrogenase  isobutyryl CoA, EC 1.3.99.2
   2 Isobutyryl-CoA + O2 -> 2 2-Methylprop-2-enoyl-CoA + 2 H2O  (cytosol)
   Genes: ydbM or ldeJ or fadE
   MetaNetX MNXR95362

2. Dihydroxy-acid dehydratase (2,3-dihydroxy-3-methylbutanoate), EC 4.2.1.9
   (R)-2,3-Dihydroxy-3-methylbutanoate -> 3-Methyl-2-oxobutanoate + H2O  (cytosol)
   Genes: ilvD
   Rhea 24810, 24811; KEGG R04441; MetaNetX MNXR97358

3. 2-isopropylmalate synthase, EC 2.3.3.13
   3-Methyl-2-oxobutanoate + Acetyl-CoA + H2O -> 3-Carboxy-3-hydroxy-4-methylpentanoate + Coenzyme A + H+  (cytosol)
   Genes: leuA
   Rhea 21527, 21525; KEGG R01213; MetaNetX MNXR100879

4. 2-isopropylmalate hydratase, EC 4.2.1.33
   2-Isopropylmaleate + H2O <-> 3-Carboxy-3-hydroxy-4-methylpentanoate  (cytosol)
   Genes: leuC and leuD
   Rhea 16293, 16295; KEGG R03968; MetaNetX MNXR100826

5. Valine dehydrogenase, EC 1.4.1.23, 1.4.1.9
   H2O + Nicotinamide adenine dinucleotide + L-Valine <-> 3-Methyl-2-oxobutanoate + H+ + Nicotinamide adenine dinucleotide - reduced + Ammonium  (cytosol)
   Genes: bcd
   Rhea 30764, 30763; KEGG R01434; MetaNetX MNXR105183

6. Valine transaminase, EC 2.6.1.42, 2.6.1.6
   2-Oxoglutarate + L-Valine <-> 3-Methyl-2-oxobutanoate + L-Glutamate  (cytosol)
   Genes: ilvK or ilvE
   Rhea 24813, 24816; KEGG R01214; MetaNetX MNXR96230

7. Isoleucine transaminase, EC 2.6.1.42
   2-Oxoglutarate + L-Isoleucine <-> (S)-3-Methyl-2-oxopentanoate + L-Glutamate  (cytosol)
   Genes: ilvE or ilvK
   Rhea 24803, 24802; KEGG R02199; MetaNetX MNXR96228

8. Leucine transaminase, EC 2.6.1.42, 2.6.1.6, 2.6.1.67
   2-Oxoglutarate + L-Leucine <-> 4-Methyl-2-oxopentanoate + L-Glutamate  (cytosol)
   Genes: ilvK or ilvE
   Rhea 18323, 18324; KEGG R01090; MetaNetX MNXR96229

9. L leucine dehydrogenase, EC 1.4.1.9
   H2O + L-Leucine + Nicotinamide adenine dinucleotide <-> 4-Methyl-2-oxopentanoate + H+ + Nicotinamide adenine dinucleotide - reduced + Ammonium  (cytosol)
   Genes: bcd
   Rhea 12223, 12220; KEGG R01088; MetaNetX MNXR101096

10. 3-isopropylmalate dehydrogenase, EC 1.1.1.85
   3-Carboxy-2-hydroxy-4-methylpentanoate + Nicotinamide adenine dinucleotide -> 3-Carboxy-4-methyl-2-oxopentanoate + H+ + Nicotinamide adenine dinucleotide - reduced  (cytosol)
   Genes: leuB
   Rhea 10894, 10893; KEGG R04426; MetaNetX MNXR100878

11. 2-Oxo-4-methyl-3-carboxypentanoate decarboxylation, EC 1.1.1.85
   3-Carboxy-4-methyl-2-oxopentanoate + H+ -> 4-Methyl-2-oxopentanoate + CO2  (cytosol)
   Rhea 25078, 25080; KEGG R01652; MetaNetX MNXR102180

12. 3-isopropylmalate dehydratase, EC 4.2.1.33
   3-Carboxy-2-hydroxy-4-methylpentanoate <-> 2-Isopropylmaleate + H2O  (cytosol)
   Genes: leuC and leuD
   Rhea 10679, 10677; KEGG R04001; MetaNetX MNXR100827

13. Ketol-acid reductoisomerase (2,3-dihydroxy-3-methylbutanoate), EC 1.1.1.86, 1.1.1.383
   (R)-2,3-Dihydroxy-3-methylbutanoate + Nicotinamide adenine dinucleotide phosphate <-> (S)-2-Acetolactate + H+ + Nicotinamide adenine dinucleotide phosphate - reduced  (cytosol)
   Genes: ilvC
   Rhea 22070, 22068; KEGG R04439; MetaNetX MNXR97523

14. Methylmalonate semialdehyde dehydrogenase, EC 1.2.1.27
   2-Methyl-3-oxopropanoate + Coenzyme A + Nicotinamide adenine dinucleotide -> CO2 + Nicotinamide adenine dinucleotide - reduced + Propanoyl-CoA  (cytosol)
   Genes: iolA
   KEGG R00922; MetaNetX MNXR101662

15. L-threonine deaminase, EC 4.3.1.19
   L-Threonine -> 2-Oxobutanoate + Ammonium  (cytosol)
   Genes: ilvA
   Rhea 22108, 22111; KEGG R00996; MetaNetX MNXR104714

16. 2-aceto-2-hydroxybutanoate synthase, EC 2.2.1.6
   2-Oxobutanoate + H+ + Pyruvate -> (S)-2-Aceto-2-hydroxybutanoate + CO2  (cytosol)
   Genes: alsS or (ilvB and ilvH)
   Rhea 27657, 27655; KEGG R08648; MetaNetX MNXR95260

17. Ketol-acid reductoisomerase (2-Acetolactate), EC 1.1.1.86
   (S)-2-Aceto-2-hydroxybutanoate + H+ + Nicotinamide adenine dinucleotide phosphate - reduced <-> (R)-2,3-Dihydroxy-3-methylpentanoate + Nicotinamide adenine dinucleotide phosphate  (cytosol)
   Genes: ilvC
   Rhea 13496, 13494; MetaNetX MNXR100902

18. Dihydroxy-acid dehydratase (2,3-dihydroxy-3-methylpentanoate), EC 4.2.1.9
   (R)-2,3-Dihydroxy-3-methylpentanoate -> (S)-3-Methyl-2-oxopentanoate + H2O  (cytosol)
   Genes: ilvD
   Rhea 27694, 27696; KEGG R05070; MetaNetX MNXR97359

19. Acetolactate synthase, EC 2.2.1.6
   H+ + 2 Pyruvate -> (S)-2-Acetolactate + CO2  (cytosol)
   Genes: (ilvB and ilvH) or alsS
   Rhea 25252, 25251; KEGG R00226; MetaNetX MNXR95271